One subsystem of Path2Models BMID000000142194, a genome-scale metabolic model of Methylophaga sp. (strain JAM1): 5 reactions and 6 genes.
The model assigns no subsystems; reactions are grouped by the KEGG pathway of their KEGG reaction, so a group may be only a fragment of its pathway. Arrows are two-way because the pipeline did not curate directions.

1. NAD-dependent threonine 4-phosphate dehydrogenase, EC 1.1.1.262
   2 H(+) + NADH(2-) + (2S)-2-amino-3-oxo-4-(phosphonatooxy)butanoate ⇌ 4-(phosphonooxy)-L-threonine + NAD(+)  (intracellular)
   Genes: Q7A_2214

2. O-Phospho-4-hydroxy-L-threonine phospho-lyase (adding water), EC 4.2.3.1
   H2O + 4-(phosphonooxy)-L-threonine ⇌ 4-hydroxy-L-threonine + phosphate  (intracellular)
   Genes: Q7A_3063

3. O-Phospho-4-hydroxy-L-threonine:2-oxoglutarate aminotransferase, EC 2.6.1.52
   2-oxoglutarate + 4-(phosphonooxy)-L-threonine ⇌ (R)-3-hydroxy-2-oxo-4-(phosphonatoooxy)butanoate + L-glutamate  (intracellular)
   Genes: Q7A_2097

4. Pyridoxal 5-phosphate synthase, EC 4.3.3.6
   H(+) + pyridoxal 5'-phosphate + 3 H2O + L-glutamate + phosphate ⇌ D-ribulose 5-phosphate(2-) + L-glutamine zwitterion + D-glyceraldehyde 3-phosphate  (intracellular)
   Genes: Q7A_469 or Q7A_468

5. pyridoxine 5'-phosphate synthase, EC 2.6.99.2
   H(+) + 2 H2O + pyridoxine 5'-phosphate(2-) + phosphate ⇌ 3-ammonio-2-oxopropyl phosphate(1-) + 1-deoxy-D-xylulose 5-phosphate(2-)  (intracellular)
   Genes: Q7A_1382

Subsystem: Vitamin B6 metabolism